One subsystem of modelPOA_new (euba/BacArena), a genome-scale metabolic model of Pseudomonas aeruginosa PAO1: 5 reactions and 10 genes.

- H+[e] + 4-Hydroxybenzoate[e] <-> 4-Hydroxybenzoate + H+. 4-Hydroxybenzoate transport, encoded by pcaK [PA0235].
- L-Homocysteine + Betaine <-> N,N-Dimethylglycine + L-Methionine. Trimethylaminoacetate:L-homosysteine S-methyltransferase, encoded by gbt [PA3082].
- ATP + H2O + Fe-enterobactin[e] -> ADP + Fe-enterobactin + Orthophosphate + H+. Ferroxamine transport via ABC system, encoded by fepC [PA4158] and fepB [PA4159] and fepD [PA4160] and fepG [PA4161].
- ATP + CoA + Acetate -> AMP + Acetyl-CoA + Pyrophosphate. Acetate:CoA ligase (AMP-forming), encoded by PA2555 or acsB [PA4733] or acsA [PA0887].
- (R)-3-Hydroxydecanoyl-[acyl-carrier protein] + UDP-N-acetyl-D-glucosamine -> UDP-3-O-(3OH-C10:0)-N-acetylglucosamine + acyl carrier protein. acyl-[acyl-carrier-protein]-UDP-N-acetylglucosamine O-acyltransferase, encoded by lpxA [PA3644].

Subsystem: Ascorbate and aldarate metabolism